AGORA2 Campylobacter coli 202 04: Transport, periplasmatic
Organism: Campylobacter coli 202 04
223 reactions.

1. (S)-propane-1,2-diol diffusion extracellular to periplasm (12PPD_Stex)
   (S)-propane-1,2-diol [extracellular space] <=> (S)-propane-1,2-diol [periplasm]

2. S-Propane-1,2-diol facilitated transport, periplasmatic (12PPDtpp)
   (S)-propane-1,2-diol [periplasm] <=> (S)-propane-1,2-diol [cytosol]

3. 2-Demethylmenaquinone 8 diffusion extracellular to periplasm (2DMMQ8tex)
   2-Demethylmenaquinone 8 [extracellular space] <=> 2-Demethylmenaquinone 8 [periplasm]

4. 2-Demethylmenaquinone 8 uptake via ABC transporter, periplasmatic (2DMMQ8abcpp)
   2-Demethylmenaquinone 8 [periplasm] + ATP [cytosol] + Water [cytosol] => 2-Demethylmenaquinone 8 [cytosol] + ADP [cytosol] + proton [cytosol] + hydrogenphosphate [cytosol]

5. 7-Aminoclonazepam diffusion extracellular to periplasm (7A_CZPtex)
   7-Aminoclonazepam [extracellular space] <=> 7-Aminoclonazepam [periplasm]

6. 7-Aminoclonazepam transport, reversible, hypothetical reaction, periplasmatic (t7ACZPpp)
   7-Aminoclonazepam [periplasm] <=> 7-Aminoclonazepam [cytosol]

7. acetate diffusion extracellular to periplasm (ACtex)
   Acetate [extracellular space] <=> Acetate [periplasm]

8. acetate transporter, periplasmatic (ACtrpp)
   Acetate [periplasm] <=> Acetate [cytosol]

9. Adenine diffusion extracellular to periplasm (ADEtex)
   Adenine [extracellular space] <=> Adenine [periplasm]

10. 2-Oxoglutarate diffusion extracellular to periplasm (AKGtex)
   2-Oxoglutarate [extracellular space] <=> 2-Oxoglutarate [periplasm]

11. 2-oxoglutarate reversible transport via symport, periplasmatic (AKGt2rpp)
   2-Oxoglutarate [periplasm] + proton [periplasm] <=> 2-Oxoglutarate [cytosol] + proton [cytosol]

12. L-alanyl-L-aspartate diffusion extracellular to periplasm (ALAASPtex)
   L-alanyl-L-aspartate [extracellular space] <=> L-alanyl-L-aspartate [periplasm]

13. L-alanyl-L-aspartate transport via ABC system, periplasmatic (ALAASPabcpp)
   L-alanyl-L-aspartate [periplasm] + ATP [cytosol] + Water [cytosol] => ADP [cytosol] + L-alanyl-L-aspartate [cytosol] + proton [cytosol] + hydrogenphosphate [cytosol]

14. L-alanyl-L-glutamine diffusion extracellular to periplasm (ALAGLNtex)
   L-alanyl-L-glutamine [extracellular space] <=> L-alanyl-L-glutamine [periplasm]

15. L-alanyl-L-glutamine transport via ABC system, periplasmatic (ALAGLNabcpp)
   L-alanyl-L-glutamine [periplasm] + ATP [cytosol] + Water [cytosol] => ADP [cytosol] + L-alanyl-L-glutamine [cytosol] + proton [cytosol] + hydrogenphosphate [cytosol]

16. L-alanyl-L-glutamate diffusion extracellular to periplasm (ALAGLUtex)
   L-alanyl-L-glutamate [extracellular space] <=> L-alanyl-L-glutamate [periplasm]

17. L-alanyl-L-glutamate transport via ABC system, periplasmatic (ALAGLUabcpp)
   L-alanyl-L-glutamate [periplasm] + ATP [cytosol] + Water [cytosol] => ADP [cytosol] + L-alanyl-L-glutamate [cytosol] + proton [cytosol] + hydrogenphosphate [cytosol]

18. L-alanylglycine diffusion extracellular to periplasm (ALAGLYtex)
   L-alanylglycine [extracellular space] <=> L-alanylglycine [periplasm]

19. L-alanylglycine transport via ABC system, periplasmatic (ALAGLYabcpp)
   L-alanylglycine [periplasm] + ATP [cytosol] + Water [cytosol] => ADP [cytosol] + L-alanylglycine [cytosol] + proton [cytosol] + hydrogenphosphate [cytosol]

20. L-alanyl-L-histidine diffusion extracellular to periplasm (ALAHIStex)
   L-alanyl-L-histidine [extracellular space] <=> L-alanyl-L-histidine [periplasm]

21. L-alanyl-L-histidine transport via ABC system, periplasmatic (ALAHISabcpp)
   L-alanyl-L-histidine [periplasm] + ATP [cytosol] + Water [cytosol] => ADP [cytosol] + L-alanyl-L-histidine [cytosol] + proton [cytosol] + hydrogenphosphate [cytosol]

22. L-alanyl-L-leucine diffusion extracellular to periplasm (ALALEUtex)
   L-alanyl-L-leucine [extracellular space] <=> L-alanyl-L-leucine [periplasm]

23. L-alanyl-L-leucine transport via ABC system, periplasmatic (ALALEUabcpp)
   L-alanyl-L-leucine [periplasm] + ATP [cytosol] + Water [cytosol] => ADP [cytosol] + L-alanyl-L-leucine [cytosol] + proton [cytosol] + hydrogenphosphate [cytosol]

24. L-alanyl-L-threonine diffusion extracellular to periplasm (ALATHRtex)
   L-alanyl-L-threonine [extracellular space] <=> L-alanyl-L-threonine [periplasm]

25. L-alanyl-L-threonine transport via ABC system, periplasmatic (ALATHRabcpp)
   L-alanyl-L-threonine [periplasm] + ATP [cytosol] + Water [cytosol] => ADP [cytosol] + L-alanyl-L-threonine [cytosol] + proton [cytosol] + hydrogenphosphate [cytosol]

26. 7-Amino Nitrozepam diffusion extracellular to periplasm (ANZPtex)
   7-Amino Nitrozepam [extracellular space] <=> 7-Amino Nitrozepam [periplasm]

27. 7-Amino Nitrozepam transport, reversible, hypothetical reaction, periplasmatic (tANZPpp)
   7-Amino Nitrozepam [periplasm] <=> 7-Amino Nitrozepam [cytosol]

28. L-asparagine diffusion extracellular to periplasm (ASN_Ltex)
   L-asparagine [extracellular space] <=> L-asparagine [periplasm]

29. L-asparagine reversible transport via proton symport, periplasmatic (ASNt2rpp)
   L-asparagine [periplasm] + proton [periplasm] <=> L-asparagine [cytosol] + proton [cytosol]

30. arsenite diffusion extracellular to periplasm (ASO3tex)
   arsenite [extracellular space] <=> arsenite [periplasm]

31. arsenite transport via diffusion, periplasmatic (ASO3tpp)
   arsenite [periplasm] <=> arsenite [cytosol]

32. arsenate diffusion extracellular to periplasm (ASO4tex)
   arsenate [extracellular space] <=> arsenate [periplasm]

33. Arsenate transport via permease, periplasmatic (ASO4tpp)
   arsenate [periplasm] <=> arsenate [cytosol]

34. L-aspartate diffusion extracellular to periplasm (ASP_Ltex)
   L-aspartate [extracellular space] <=> L-aspartate [periplasm]

35. L-asparate transport via proton symport (3 H), periplasmatic (ASPt2_3pp)
   L-aspartate [periplasm] + 3 proton [periplasm] => L-aspartate [cytosol] + 3 proton [cytosol]

36. L-aspartate transport in via proton symport, periplasmatic (ASPt2pp)
   L-aspartate [periplasm] + proton [periplasm] => L-aspartate [cytosol] + proton [cytosol]

37. Biotin diffusion extracellular to periplasm (BTNtex)
   Biotin [extracellular space] <=> Biotin [periplasm]

38. Benzamide transport via proton symport, periplasm (BZAMt2rpp)
   Benzamide [periplasm] + proton [periplasm] <=> Benzamide [cytosol] + proton [cytosol]

39. beta-glucuronidase reaction product export Benzoate, periplasmatic (BZtepp)
   benzoate [cytosol] => benzoate [periplasm]

40. benzoate diffusion extracellular to periplasm (BZtex)
   benzoate [extracellular space] <=> benzoate [periplasm]

41. chenodeoxycholate diffusion extracellular to periplasm (C02528tex)
   chenodeoxycholate [extracellular space] <=> chenodeoxycholate [periplasm]

42. calcium(2+) diffusion extracellular to periplasm (CA2tex), EC 3.6.3.8
   calcium(2+) [extracellular space] <=> calcium(2+) [periplasm]

43. Calcium transport via proton antiport, irreversible, periplasmatic (CAt4ipp)
   calcium(2+) [periplasm] + proton [cytosol] => calcium(2+) [cytosol] + proton [periplasm]

44. cadmium transport out via ABC system, periplasmatic (CD2abc1pp)
   ATP [cytosol] + Cadmium [cytosol] + Water [cytosol] => ADP [cytosol] + Cadmium [periplasm] + proton [cytosol] + hydrogenphosphate [cytosol]

45. cadmium transport out via antiport, reversible, periplasmatic (CD2t6rpp)
   Cadmium [cytosol] + proton [periplasm] + potassium [periplasm] <=> Cadmium [periplasm] + proton [cytosol] + potassium [cytosol]

46. Cadmium diffusion extracellular to periplasm (CD2tex)
   Cadmium [extracellular space] <=> Cadmium [periplasm]

47. potassium transport via uniport reversible (facilitated diffusion), periplasmatic (Kt1rpp)
   potassium [periplasm] <=> potassium [cytosol]

48. potassium proton antiporter irreversible, periplasmatic (Kt3pp)
   proton [periplasm] + potassium [cytosol] => proton [cytosol] + potassium [periplasm]

49. potassium diffusion extracellular to periplasm (Ktex)
   potassium [extracellular space] <=> potassium [periplasm]

50. ZN2t4, periplasmatic (ZN2t4pp)
   proton [periplasm] + potassium [periplasm] + Zinc [cytosol] <=> proton [cytosol] + potassium [cytosol] + Zinc [periplasm]

51. Zinc diffusion extracellular to periplasm (ZN2tex)
   Zinc [extracellular space] <=> Zinc [periplasm]

52. zinc transport via ABC system, periplasmatic (ZNabcpp), EC 3.6.3.5
   ATP [cytosol] + Water [cytosol] + Zinc [periplasm] => ADP [cytosol] + proton [cytosol] + hydrogenphosphate [cytosol] + Zinc [cytosol]

53. L-cysteinylglycine diffusion extracellular to periplasm (CGLYtex)
   L-cysteinylglycine [extracellular space] <=> L-cysteinylglycine [periplasm]

54. L-cysteinylglycine transport via ABC system, periplasmatic (CGLYabcpp)
   ATP [cytosol] + L-cysteinylglycine [periplasm] + Water [cytosol] => ADP [cytosol] + L-cysteinylglycine [cytosol] + proton [cytosol] + hydrogenphosphate [cytosol]

55. Chloramphenicol diffusion extracellular to periplasm (CHLPHNCLtex)
   Chloramphenicol [extracellular space] <=> Chloramphenicol [periplasm]

56. Chloramphenicol transport, reversible, hypothetical reaction, periplasmatic (tCAPpp)
   Chloramphenicol [periplasm] <=> Chloramphenicol [cytosol]

57. Cholate diffusion extracellular to periplasm (CHOLATEtex)
   Cholate [extracellular space] <=> Cholate [periplasm]

58. Chloride diffusion extracellular to periplasm (CLtex)
   Chloride [extracellular space] <=> Chloride [periplasm]

59. Major Facilitator(MFS) TCDB:2.A.1.14.6, periplasmatic (r2137pp)
   Chloride [periplasm] <=> Chloride [cytosol]

60. carbon dioxide diffusion extracellular to periplasm (CO2tex)
   Carbon dioxide [extracellular space] <=> Carbon dioxide [periplasm]

61. CO2 Transporter via Diffusion, periplasmatic (CO2tpp)
   Carbon dioxide [periplasm] <=> Carbon dioxide [cytosol]

62. Co2+ diffusion extracellular to periplasm (COBALT2tex)
   Co2+ [extracellular space] <=> Co2+ [periplasm]

63. cobalt transport in/out via permease (no H+), periplasmatic (COBALTt5pp)
   Co2+ [cytosol] <=> Co2+ [periplasm]

64. Cu2+ diffusion extracellular to periplasm (CU2tex)
   Cu2+ [extracellular space] <=> Cu2+ [periplasm]

65. Copper transport via ABC system, periplasmatic (Cuabcpp)
   ATP [cytosol] + Cu2+ [periplasm] + Water [cytosol] => ADP [cytosol] + Cu2+ [cytosol] + proton [cytosol] + hydrogenphosphate [cytosol]

66. Copper export via ATPase, periplasmatic (Cut1pp)
   ATP [cytosol] + Cu2+ [cytosol] + Water [cytosol] => ADP [cytosol] + Cu2+ [periplasm] + proton [cytosol] + hydrogenphosphate [cytosol]

67. L-cysteine diffusion extracellular to periplasm (CYS_Ltex)
   L-cysteine [extracellular space] <=> L-cysteine [periplasm]

68. L-cysteine reversible transport via proton symport, periplasmatic (CYSt2rpp)
   L-cysteine [periplasm] + proton [periplasm] <=> L-cysteine [cytosol] + proton [cytosol]

69. Clonazepam diffusion extracellular to periplasm (CZPtex)
   Clonazepam [extracellular space] <=> Clonazepam [periplasm]

70. Clonazepam transport, reversible, hypothetical reaction, periplasmatic (tCZPpp)
   Clonazepam [periplasm] <=> Clonazepam [cytosol]

71. deoxycholic acid diffusion extracellular to periplasm (DCHACtex)
   deoxycholic acid [extracellular space] <=> deoxycholic acid [periplasm]

72. laurate diffusion extracellular to periplasm (DDCAtex)
   laurate [extracellular space] <=> laurate [periplasm]

73. Fatty acid (dodecanoate) transport via facilitated irreversible diffusion, periplasmatic (DDCAtpp)
   laurate [periplasm] <=> laurate [cytosol]

74. glycochenodeoxycholate diffusion extracellular to periplasm (DGCHOLtex)
   glycochenodeoxycholate [extracellular space] <=> glycochenodeoxycholate [periplasm]

75. Dimethyl sulfoxide diffusion extracellular to periplasm (DMSOtex)
   Dimethyl sulfoxide [extracellular space] <=> Dimethyl sulfoxide [periplasm]

76. Dimethyl sulfide diffusion extracellular to periplasm (DMStex)
   Dimethyl sulfide [extracellular space] <=> Dimethyl sulfide [periplasm]

77. Fe2+ diffusion extracellular to periplasm (FE2tex)
   Fe2+ [extracellular space] <=> Fe2+ [periplasm]

78. iron (II) transport via ABC system, periplasmatic (FE2abcpp)
   ATP [cytosol] + Fe2+ [periplasm] + Water [cytosol] => ADP [cytosol] + Fe2+ [cytosol] + proton [cytosol] + hydrogenphosphate [cytosol]

79. Fe3+ diffusion extracellular to periplasm (FE3tex)
   Fe3+ [extracellular space] <=> Fe3+ [periplasm]

80. iron (III) transport via ABC system, periplasmatic (FE3abcpp), EC 3.6.3.30
   ATP [cytosol] + Fe3+ [periplasm] + Water [cytosol] => ADP [cytosol] + Fe3+ [cytosol] + proton [cytosol] + hydrogenphosphate [cytosol]

81. Ferrichrome diffusion extracellular to periplasm (FECRMtex)
   Ferrichrome [extracellular space] <=> Ferrichrome [periplasm]

82. Ferrichrome transport via ABC module, periplasmatic (FECRMabcpp), EC 3.6.3.34
   ATP [cytosol] + Ferrichrome [periplasm] + Water [cytosol] => ADP [cytosol] + Ferrichrome [cytosol] + proton [cytosol] + hydrogenphosphate [cytosol]

83. L-fucose diffusion extracellular to periplasm (FUC_Ltex)
   L-fucose [extracellular space] <=> L-fucose [periplasm]

84. L-fucose transport via proton symport (2 per proton), periplasmatic (FUCt2_1pp)
   2 L-fucose [periplasm] + proton [periplasm] <=> 2 L-fucose [cytosol] + proton [cytosol]

85. Fumarate diffusion extracellular to periplasm (FUMtex)
   Fumarate [extracellular space] <=> Fumarate [periplasm]

86. fumarate reversible transport via symport, periplasmatic (FUMt2rpp)
   Fumarate [periplasm] + proton [periplasm] <=> Fumarate [cytosol] + proton [cytosol]

87. D-Galactose diffusion extracellular to periplasm (GALtex)
   D-Galactose [extracellular space] <=> D-Galactose [periplasm]

88. D-Galactose Transport via Proton Symport, periplasmatic (GALt2_2pp)
   D-Galactose [periplasm] + 2 proton [periplasm] <=> D-Galactose [cytosol] + 2 proton [cytosol]

89. glycolaldehyde diffusion extracellular to periplasm (GCALDtex)
   glycolaldehyde [extracellular space] <=> glycolaldehyde [periplasm]

90. Glycoaldehydye reversible transport, periplasmatic (GCALDtpp)
   glycolaldehyde [periplasm] <=> glycolaldehyde [cytosol]

91. Glycocholate diffusion extracellular to periplasm (GCHOLAtex)
   glycocholate [extracellular space] <=> glycocholate [periplasm]

92. D-glucose diffusion extracellular to periplasm (GLC_Dtex)
   D-glucose [extracellular space] <=> D-glucose [periplasm]

93. D-glucose transport in via proton symport, periplasmatic (GLCt2pp)
   D-glucose [periplasm] + proton [periplasm] => D-glucose [cytosol] + proton [cytosol]

94. L-glutamine diffusion extracellular to periplasm (GLN_Ltex)
   L-glutamine [extracellular space] <=> L-glutamine [periplasm]

95. L-glutamine reversible transport via proton symport, periplasmatic (GLNt2rpp)
   L-glutamine [periplasm] + proton [periplasm] <=> L-glutamine [cytosol] + proton [cytosol]

96. L-glutamate diffusion extracellular to periplasm (GLU_Ltex)
   L-glutamate [extracellular space] <=> L-glutamate [periplasm]

97. L-glutamate transport via proton symport, reversible, periplasmatic (GLUt2rpp)
   L-glutamate [periplasm] + proton [periplasm] <=> L-glutamate [cytosol] + proton [cytosol]

98. Major Facilitator (Mfs) Tcdb:2.A.18.6.3, periplasmatic (r1144pp)
   L-glutamate [periplasm] + Sodium [periplasm] => L-glutamate [cytosol] + Sodium [cytosol]

99. Glycyl-L-asparagine diffusion extracellular to periplasm (GLYASNtex)
   Glycyl-L-asparagine [extracellular space] <=> Glycyl-L-asparagine [periplasm]

100. Glycyl-L-asparagine transport via ABC system, periplasmatic (GLYASNabcpp)
   ATP [cytosol] + Glycyl-L-asparagine [periplasm] + Water [cytosol] => ADP [cytosol] + Glycyl-L-asparagine [cytosol] + proton [cytosol] + hydrogenphosphate [cytosol]

101. Glycyl-L-aspartate diffusion extracellular to periplasm (GLYASPtex)
   Glycyl-L-aspartate [extracellular space] <=> Glycyl-L-aspartate [periplasm]

102. Glycyl-L-aspartate transport via ABC system, periplasmatic (GLYASPabcpp)
   ATP [cytosol] + Glycyl-L-aspartate [periplasm] + Water [cytosol] => ADP [cytosol] + Glycyl-L-aspartate [cytosol] + proton [cytosol] + hydrogenphosphate [cytosol]

103. Gly-Cys diffusion extracellular to periplasm (GLYCYStex)
   Gly-Cys [extracellular space] <=> Gly-Cys [periplasm]

104. Gly-Cys ABC transporter, periplasmatic (GLYCYSabcpp)
   ATP [cytosol] + Gly-Cys [periplasm] + Water [cytosol] => ADP [cytosol] + Gly-Cys [cytosol] + proton [cytosol] + hydrogenphosphate [cytosol]

105. Glycyl-L-glutamine diffusion extracellular to periplasm (GLYGLNtex)
   Glycyl-L-glutamine [extracellular space] <=> Glycyl-L-glutamine [periplasm]

106. Glycyl-L-glutamine transport via ABC system, periplasmatic (GLYGLNabcpp)
   ATP [cytosol] + Glycyl-L-glutamine [periplasm] + Water [cytosol] => ADP [cytosol] + Glycyl-L-glutamine [cytosol] + proton [cytosol] + hydrogenphosphate [cytosol]

107. Glycyl-L-glutamate diffusion extracellular to periplasm (GLYGLUtex)
   Glycyl-L-glutamate [extracellular space] <=> Glycyl-L-glutamate [periplasm]

108. Glycyl-L-glutamate transport via ABC system, periplasmatic (GLYGLUabcpp)
   ATP [cytosol] + Glycyl-L-glutamate [periplasm] + Water [cytosol] => ADP [cytosol] + Glycyl-L-glutamate [cytosol] + proton [cytosol] + hydrogenphosphate [cytosol]

109. Glycylleucine diffusion extracellular to periplasm (GLYLEUtex)
   Glycylleucine [extracellular space] <=> Glycylleucine [periplasm]

110. Transport of Glycylleucine by the Apical Pept1 Amino Acid Transporters, periplasmatic (GLYLEUPEPT1tcpp)
   Glycylleucine [periplasm] + proton [periplasm] => Glycylleucine [cytosol] + proton [cytosol]

111. Glycyl-L-methionine diffusion extracellular to periplasm (GLYMETtex)
   Glycyl-L-methionine [extracellular space] <=> Glycyl-L-methionine [periplasm]

112. Glycyl-L-methionine transport via ABC system, periplasmatic (GLYMETabcpp)
   ATP [cytosol] + Glycyl-L-methionine [periplasm] + Water [cytosol] => ADP [cytosol] + Glycyl-L-methionine [cytosol] + proton [cytosol] + hydrogenphosphate [cytosol]

113. Glycylphenylalanine diffusion extracellular to periplasm (GLYPHEtex)
   Glycylphenylalanine [extracellular space] <=> Glycylphenylalanine [periplasm]

114. Glycyl-L-phenylalanine transport via ABC system, periplasmatic (GLYPHEabcpp)
   ATP [cytosol] + Glycylphenylalanine [periplasm] + Water [cytosol] => ADP [cytosol] + Glycylphenylalanine [cytosol] + proton [cytosol] + hydrogenphosphate [cytosol]

115. Glycylproline diffusion extracellular to periplasm (GLYPROtex)
   Glycylproline [extracellular space] <=> Glycylproline [periplasm]

116. Glycyl-L-proline transport via ABC system, periplasmatic (GLYPROabcpp)
   ATP [cytosol] + Glycylproline [periplasm] + Water [cytosol] => ADP [cytosol] + Glycylproline [cytosol] + proton [cytosol] + hydrogenphosphate [cytosol]

117. Glycyl-L-tyrosine diffusion extracellular to periplasm (GLYTYRtex)
   Glycyl-L-tyrosine [extracellular space] <=> Glycyl-L-tyrosine [periplasm]

118. Glycyl-L-tyrosine transport via ABC system, periplasmatic (GLYTYRabcpp)
   ATP [cytosol] + Glycyl-L-tyrosine [periplasm] + Water [cytosol] => ADP [cytosol] + Glycyl-L-tyrosine [cytosol] + proton [cytosol] + hydrogenphosphate [cytosol]

119. Glycine diffusion extracellular to periplasm (GLYtex)
   Glycine [extracellular space] <=> Glycine [periplasm]

120. Water diffusion extracellular to periplasm (H2Otex)
   Water [extracellular space] <=> Water [periplasm]

121. H2O Transport via Diffusion, periplasmatic (H2Otpp)
   Water [periplasm] <=> Water [cytosol]

122. Hydrogen sulfide diffusion extracellular to periplasm (H2Stex)
   Hydrogen sulfide [extracellular space] <=> Hydrogen sulfide [periplasm]

123. h2s transport (diffusion), periplasmatic (H2Stpp)
   Hydrogen sulfide [periplasm] <=> Hydrogen sulfide [cytosol]

124. Mercury (Hg+2) ABC transporter, periplasmatic (HG2abcpp)
   ATP [cytosol] + Water [cytosol] + Hg2+ [cytosol] => ADP [cytosol] + proton [cytosol] + Hg2+ [periplasm] + hydrogenphosphate [cytosol]

125. Hg2+ diffusion extracellular to periplasm (HG2tex)
   Hg2+ [extracellular space] <=> Hg2+ [periplasm]

126. proton diffusion extracellular to periplasm (Htex)
   proton [extracellular space] <=> proton [periplasm]

127. L-isoleucine diffusion extracellular to periplasm (ILE_Ltex)
   L-isoleucine [extracellular space] <=> L-isoleucine [periplasm]

128. L-isoleucine transport via ABC system, periplasmatic (ILEabcpp)
   ATP [cytosol] + Water [cytosol] + L-isoleucine [periplasm] => ADP [cytosol] + proton [cytosol] + L-isoleucine [cytosol] + hydrogenphosphate [cytosol]

129. D-lactate diffusion extracellular to periplasm (LAC_Dtex)
   D-lactate [extracellular space] <=> D-lactate [periplasm]

130. D-Lactate Transport via Proton Symport, periplasmatic (D_LACt2pp)
   proton [periplasm] + D-lactate [periplasm] <=> proton [cytosol] + D-lactate [cytosol]

131. L-lactate diffusion extracellular to periplasm (LAC_Ltex)
   L-lactate [extracellular space] <=> L-lactate [periplasm]

132. L-Lactate Reversible Transport via Proton Symport, periplasmatic (L_LACt2rpp)
   proton [periplasm] + L-lactate [periplasm] <=> proton [cytosol] + L-lactate [cytosol]

133. L-leucine diffusion extracellular to periplasm (LEU_Ltex)
   L-leucine [extracellular space] <=> L-leucine [periplasm]

134. L-leucine transport via ABC system, periplasmatic (LEUabcpp)
   ATP [cytosol] + Water [cytosol] + L-leucine [periplasm] => ADP [cytosol] + proton [cytosol] + L-leucine [cytosol] + hydrogenphosphate [cytosol]

135. Glycodeoxycholic Acid diffusion extracellular to periplasm (M01989tex)
   Glycodeoxycholic Acid [extracellular space] <=> Glycodeoxycholic Acid [periplasm]

136. (S)-malate(2-) diffusion extracellular to periplasm (MAL_Ltex)
   L-malate [extracellular space] <=> L-malate [periplasm]

137. L-malate reversible transport via proton symport, periplasmatic (MALt2rpp)
   proton [periplasm] + L-malate [periplasm] <=> proton [cytosol] + L-malate [cytosol]

138. methanol diffusion extracellular to periplasm (MEOHtex)
   methanol [extracellular space] <=> methanol [periplasm]

139. Methanol Diffusion, periplasmatic (MEOHt2pp)
   methanol [periplasm] <=> methanol [cytosol]

140. L-methionyl-L-alanine diffusion extracellular to periplasm (METALAtex)
   L-methionyl-L-alanine [extracellular space] <=> L-methionyl-L-alanine [periplasm]

141. L-methionyl-L-alanine transport via ABC system, periplasmatic (METALAabcpp)
   ATP [cytosol] + Water [cytosol] + L-methionyl-L-alanine [periplasm] => ADP [cytosol] + proton [cytosol] + L-methionyl-L-alanine [cytosol] + hydrogenphosphate [cytosol]

142. L-methionine-R-sulfoxide diffusion extracellular to periplasm (METSOX_R_Ltex)
   L-methionine-R-sulfoxide [extracellular space] <=> L-methionine-R-sulfoxide [periplasm]

143. L-methionine R-oxide transport via ABC system, periplasmatic (METSOX2abcpp)
   ATP [cytosol] + Water [cytosol] + L-methionine-R-sulfoxide [periplasm] => ADP [cytosol] + proton [cytosol] + L-methionine-R-sulfoxide [cytosol] + hydrogenphosphate [cytosol]

144. L-Methionine Sulfoxide diffusion extracellular to periplasm (METSOX_S_Ltex)
   L-Methionine Sulfoxide [extracellular space] <=> L-Methionine Sulfoxide [periplasm]

145. L-methionine S-oxide transport via ABC system, periplasmatic (METSOX1abcpp)
   ATP [cytosol] + Water [cytosol] + L-Methionine Sulfoxide [periplasm] => ADP [cytosol] + proton [cytosol] + L-Methionine Sulfoxide [cytosol] + hydrogenphosphate [cytosol]

146. D-Methionine diffusion extracellular to periplasm (MET_Dtex)
   D-Methionine [extracellular space] <=> D-Methionine [periplasm]

147. D-methionine transport via ABC system, periplasmatic (METDabcpp)
   ATP [cytosol] + Water [cytosol] + D-Methionine [periplasm] => ADP [cytosol] + proton [cytosol] + D-Methionine [cytosol] + hydrogenphosphate [cytosol]

148. L-methionine diffusion extracellular to periplasm (MET_Ltex)
   L-methionine [extracellular space] <=> L-methionine [periplasm]

149. L-methionine transport via ABC system, periplasmatic (METabcpp)
   ATP [cytosol] + Water [cytosol] + L-methionine [periplasm] => ADP [cytosol] + proton [cytosol] + L-methionine [cytosol] + hydrogenphosphate [cytosol]

150. magnesium diffusion extracellular to periplasm (MG2tex)
   magnesium [extracellular space] <=> magnesium [periplasm]

151. magnesium transport via ABC system, periplasmatic (MG2abcpp)
   ATP [cytosol] + Water [cytosol] + magnesium [periplasm] => ADP [cytosol] + proton [cytosol] + magnesium [cytosol] + hydrogenphosphate [cytosol]

152. magnesium transport in/out via permease (no H+), periplasmatic (MGt5pp)
   magnesium [cytosol] <=> magnesium [periplasm]

153. Menaquinone Secretion/ Uptake (Menaquinone 8), periplasmatic (MK8tpp)
   Menaquinone 8 [cytosol] <=> Menaquinone 8 [periplasm]

154. Menaquinone 8 diffusion extracellular to periplasm (MQN8tex)
   Menaquinone 8 [extracellular space] <=> Menaquinone 8 [periplasm]

155. Mn2+ diffusion extracellular to periplasm (MN2tex)
   Mn2+ [extracellular space] <=> Mn2+ [periplasm]

156. manganese transport in via proton symport, periplasmatic (MNt2pp)
   proton [periplasm] + Mn2+ [periplasm] => proton [cytosol] + Mn2+ [cytosol]

157. Sodium diffusion extracellular to periplasm (NA1tex)
   Sodium [extracellular space] <=> Sodium [periplasm]

158. Nicotinic acid transport by proton symport reversible, periplasmatic (NACt2rpp)
   proton [cytosol] + Nicotinate [cytosol] <=> proton [periplasm] + Nicotinate [periplasm]

159. Nicotinate diffusion extracellular to periplasm (NACtex)
   Nicotinate [extracellular space] <=> Nicotinate [periplasm]

160. Sodium Proton Antiporter (H:Na Is 1:1), periplasmatic (NAt3_1pp)
   proton [periplasm] + Sodium [cytosol] <=> proton [cytosol] + Sodium [periplasm]

161. Nicotinamide transport by proton symport reversible, periplasmatic (NCAMt2rpp)
   proton [cytosol] + Nicotinamide [cytosol] <=> proton [periplasm] + Nicotinamide [periplasm]

162. Nicotinamide diffusion extracellular to periplasm (NCAMtex)
   Nicotinamide [extracellular space] <=> Nicotinamide [periplasm]

163. Nitrosochloramphenicol diffusion extracellular to periplasm (NCHLPHNCLtex)
   Nitrosochloramphenicol [extracellular space] <=> Nitrosochloramphenicol [periplasm]

164. Nitrosochloramphenicol transport, reversible, hypothetical reaction, periplasmatic (tNCAPpp)
   Nitrosochloramphenicol [periplasm] <=> Nitrosochloramphenicol [cytosol]

165. Transport of Ammonium ion, periplasmatic (NH4tbpp)
   Ammonium [periplasm] <=> Ammonium [cytosol]

166. Ammonium diffusion extracellular to periplasm (NH4tex)
   Ammonium [extracellular space] <=> Ammonium [periplasm]

167. NMN diffusion extracellular to periplasm (NMNtex)
   NMN [extracellular space] <=> NMN [periplasm]

168. Nitrite diffusion extracellular to periplasm (NO2tex)
   Nitrite [extracellular space] <=> Nitrite [periplasm]

169. Nitrate diffusion extracellular to periplasm (NO3tex)
   Nitrate [extracellular space] <=> Nitrate [periplasm]

170. Nitrazepam, Benzalin, Neozepam diffusion extracellular to periplasm (NZPtex)
   Nitrazepam, Benzalin, Neozepam [extracellular space] <=> Nitrazepam, Benzalin, Neozepam [periplasm]

171. Nitrazepam transport, reversible, hypothetical reaction, periplasmatic (tNZPpp)
   Nitrazepam, Benzalin, Neozepam [periplasm] <=> Nitrazepam, Benzalin, Neozepam [cytosol]

172. O2 transport in via diffusion, periplasmatic (O2t5ipp)
   O2 [periplasm] => O2 [cytosol]

173. O2 diffusion extracellular to periplasm (O2tex)
   O2 [extracellular space] <=> O2 [periplasm]

174. Oxalate secretion by diffusion, periplasmatic (OXAtepp)
   oxalate(2-) [cytosol] => oxalate(2-) [periplasm]

175. oxalate(2-) diffusion extracellular to periplasm (OXAtex)
   oxalate(2-) [extracellular space] <=> oxalate(2-) [periplasm]

176. Lead diffusion extracellular to periplasm (PBtex)
   Lead [extracellular space] <=> Lead [periplasm]

177. Lead (Pb+2) ABC transporter, periplasmatic (PBtpp)
   ATP [cytosol] + Water [cytosol] + Lead [cytosol] => ADP [cytosol] + proton [cytosol] + Lead [periplasm] + hydrogenphosphate [cytosol]

178. p-Cresol diffusion extracellular to periplasm (PCRESOLtex)
   p-Cresol [extracellular space] <=> p-Cresol [periplasm]

179. p-cresol transport via proton symport, periplasmatic (PCRESOLt2rpp)
   proton [periplasm] + p-Cresol [periplasm] <=> proton [cytosol] + p-Cresol [cytosol]

180. Protoheme diffusion extracellular to periplasm (PHEMEtex)
   Protoheme [extracellular space] <=> Protoheme [periplasm]

181. Heme transport via ABC system, periplasmatic (HEMEtipp)
   ATP [cytosol] + Water [cytosol] + Protoheme [periplasm] => ADP [cytosol] + proton [cytosol] + Protoheme [cytosol] + hydrogenphosphate [cytosol]

182. Pimelate diffusion extracellular to periplasm (PIMEtex)
   Pimelate [extracellular space] <=> Pimelate [periplasm]

183. pimelate transport via diffusion, reversible, periplasmatic (PIMEtrpp)
   Pimelate [periplasm] <=> Pimelate [cytosol]

184. phosphate transport via ABC system, periplasmatic (PIabcpp)
   ATP [cytosol] + Water [cytosol] + hydrogenphosphate [periplasm] => ADP [cytosol] + proton [cytosol] + 2 hydrogenphosphate [cytosol]

185. PIt6b irreversible, periplasmatic (PIt6bipp)
   proton [periplasm] + hydrogenphosphate [periplasm] => proton [cytosol] + hydrogenphosphate [cytosol]

186. PIt7ir, periplasmatic (PIt7irpp)
   3 Sodium [periplasm] + hydrogenphosphate [periplasm] => 3 Sodium [cytosol] + hydrogenphosphate [cytosol]

187. hydrogenphosphate diffusion extracellular to periplasm (PItex)
   hydrogenphosphate [extracellular space] <=> hydrogenphosphate [periplasm]

188. (R)-Pantothenate diffusion extracellular to periplasm (PNTO_Rtex)
   (R)-Pantothenate [extracellular space] <=> (R)-Pantothenate [periplasm]

189. Pantothenate sodium symporter, periplasmatic (PNTOt4pp)
   Sodium [periplasm] + (R)-Pantothenate [periplasm] => Sodium [cytosol] + (R)-Pantothenate [cytosol]

190. Propionate transport via proton symport reversible, periplasmatic (PPAt2rpp)
   proton [cytosol] + Propionate [cytosol] <=> proton [periplasm] + Propionate [periplasm]

191. propionate diffusion extracellular to periplasm (PPAtex)
   Propionate [extracellular space] <=> Propionate [periplasm]

192. Diphosphate export via proton symport, periplasmatic (PPIt2epp)
   proton [cytosol] + Diphosphate [cytosol] => proton [periplasm] + Diphosphate [periplasm]

193. Diphosphate diffusion extracellular to periplasm (PPItex)
   Diphosphate [extracellular space] <=> Diphosphate [periplasm]

194. L-proline diffusion extracellular to periplasm (PRO_Ltex)
   L-proline [extracellular space] <=> L-proline [periplasm]

195. Transport of Proline via Pat4, periplasmatic (PROPAT4tepp)
   L-proline [periplasm] <=> L-proline [cytosol]

196. L proline transport in via proton symport, periplasmatic (PROt2pp)
   proton [periplasm] + L-proline [periplasm] => proton [cytosol] + L-proline [cytosol]

197. Na+/Proline-L Symporter, periplasmatic (PROt4pp)
   Sodium [periplasm] + L-proline [periplasm] => Sodium [cytosol] + L-proline [cytosol]

198. pyruvate diffusion extracellular to periplasm (PYRtex)
   Pyruvate [extracellular space] <=> Pyruvate [periplasm]

199. Transport of Pyruvate Reversible via Proton Symport, periplasmatic (PYRt2rpp)
   proton [periplasm] + Pyruvate [periplasm] <=> proton [cytosol] + Pyruvate [cytosol]

200. Riboflavin diffusion extracellular to periplasm (RIBFLVtex)
   Riboflavin [extracellular space] <=> Riboflavin [periplasm]

201. riboflavin transport in via proton symport reversible, periplasmatic (RIBFLVt2rpp)
   proton [periplasm] + Riboflavin [periplasm] <=> proton [cytosol] + Riboflavin [cytosol]

202. L-serine diffusion extracellular to periplasm (SER_Ltex)
   L-serine [extracellular space] <=> L-serine [periplasm]

203. Major Facilitator (Mfs) Tcdb:2.A.18.8.1, periplasmatic (r2471pp)
   proton [periplasm] + L-serine [periplasm] => proton [cytosol] + L-serine [cytosol]

204. Major Facilitator (Mfs) Tcdb:2.A.1.44.1, periplasmatic (r2526pp)
   L-serine [periplasm] <=> L-serine [cytosol]

205. sulfate diffusion extracellular to periplasm (SO4tex)
   sulfate [extracellular space] <=> sulfate [periplasm]

206. sulfate transport in via proton symport, periplasmatic (SO4t2pp)
   proton [periplasm] + sulfate [periplasm] <=> proton [cytosol] + sulfate [cytosol]

207. Spermidine diffusion extracellular to periplasm (SPMDtex)
   Spermidine [extracellular space] <=> Spermidine [periplasm]

208. spermidine transport via ABC system, periplasmatic (SPMDabcpp), EC 3.6.3.31
   ATP [cytosol] + Water [cytosol] + Spermidine [periplasm] => ADP [cytosol] + proton [cytosol] + hydrogenphosphate [cytosol] + Spermidine [cytosol]

209. Succinate diffusion extracellular to periplasm (SUCCtex)
   Succinate [extracellular space] <=> Succinate [periplasm]

210. Succintate transport via proton symport (3 H), periplasmatic (SUCCt2_3pp)
   3 proton [periplasm] + Succinate [periplasm] => 3 proton [cytosol] + Succinate [cytosol]

211. succinate transport via proton symport, periplasmatic (SUCCt2rpp)
   proton [periplasm] + Succinate [periplasm] <=> proton [cytosol] + Succinate [cytosol]

212. Taurine diffusion extracellular to periplasm (TAURtex)
   Taurine [extracellular space] <=> Taurine [periplasm]

213. Taurocholate diffusion extracellular to periplasm (TCHOLAtex)
   taurocholate [extracellular space] <=> taurocholate [periplasm]

214. taurochenodeoxycholate diffusion extracellular to periplasm (TDCHOLAtex)
   taurochenodeoxycholate [extracellular space] <=> taurochenodeoxycholate [periplasm]

215. Taurodeoxycholic acid diffusion extracellular to periplasm (TDECHOLAtex)
   Taurodeoxycholic acid [extracellular space] <=> Taurodeoxycholic acid [periplasm]

216. Thiamin diffusion extracellular to periplasm (THMtex)
   Thiamin [extracellular space] <=> Thiamin [periplasm]

217. thiamine transport via ABC system, periplasmatic (THMabcpp)
   ATP [cytosol] + Water [cytosol] + Thiamin [periplasm] => ADP [cytosol] + proton [cytosol] + hydrogenphosphate [cytosol] + Thiamin [cytosol]

218. Trimethylamine N-oxide diffusion extracellular to periplasm (TMAOtex)
   Trimethylamine N-oxide [extracellular space] <=> Trimethylamine N-oxide [periplasm]

219. trimethylamine diffusion extracellular to periplasm (TMAtex)
   trimethylamine [extracellular space] <=> trimethylamine [periplasm]

220. tetradecanoate (n-C14:0) diffusion extracellular to periplasm (TTDCAtex)
   tetradecanoate (n-C14:0) [extracellular space] <=> tetradecanoate (n-C14:0) [periplasm]

221. Tetradecanoate transport via proton symport, periplasmatic (TTDCAt2pp)
   proton [periplasm] + tetradecanoate (n-C14:0) [periplasm] => proton [cytosol] + tetradecanoate (n-C14:0) [cytosol]

222. L-valine diffusion extracellular to periplasm (VAL_Ltex)
   L-valine [extracellular space] <=> L-valine [periplasm]

223. L-valine transport via ABC system, periplasmatic (VALabcpp)
   ATP [cytosol] + Water [cytosol] + L-valine [periplasm] => ADP [cytosol] + proton [cytosol] + hydrogenphosphate [cytosol] + L-valine [cytosol]